One subsystem of 286636.3 (emmamglass/PATHGENN), a genome-scale metabolic model of Streptococcus pyogenes MGAS10394: 63 reactions and 49 genes.
The model file names no subsystems; reactions are grouped by the subsystem or pathway that their identifiers have in BiGG, VMH, KEGG or MetaCyc, so a group may be only a fragment of its pathway.
Gene identifiers with a prefix, such as paee:R70331_06225, appear to be sequence matches in KEGG and can belong to other species.

1. 5'-Nucleotidase (Dcmp), EC 3.1.3.-, 3.1.3.5
   dCMP + H2O => Deoxycytidine + Phosphate  (cytosol)
   Genes: paee:R70331_06225 or bcir:C2I06_22655 or spa:M6_Spy0695 or bih:BIP78_1623

2. Deoxycytidine aminohydrolase, EC 3.5.4.14, 3.5.4.5
   H2O + H+ + Deoxycytidine <=> NH3 + Deoxyuridine  (cytosol)
   Genes: sagp:V193_04415 or spm:spyM18_1181

3. deoxyuridine:orthophosphate 2-deoxy-D-ribosyltransferase, EC 2.4.2.1, 2.4.2.23, 2.4.2.3
   Phosphate + Deoxyuridine <=> Uracil + deoxyribose-1-phosphate  (cytosol)
   Genes: spm:spyM18_0953 or psyt:DSAG12_03462 or spa:M6_Spy1599 or spa:M6_Spy0716

4. UMP diphosphorylase, EC 2.4.2.9
   Uracil + PRPP => PPi + H+ + UMP  (cytosol)
   Genes: spy:SPy_0392 or spm:spyM18_0890

5. Rxnqt-4150, EC 3.1.3.5
   UMP + H2O => Uridine + Phosphate  (cytosol)
   Genes: paee:R70331_06225 or bcir:C2I06_22655 or spa:M6_Spy0695 or bih:BIP78_1623

6. ITP:uridine 5'-phosphotransferase, EC 2.7.1.48
   ITP + Uridine <=> H+ + IDP + UMP  (cytosol)
   Genes: spy:SPy_1368 or sds:SDEG_1288

7. ITP:cytidine 5'-phosphotransferase, EC 2.7.1.48
   ITP + Cytidine <=> CMP + H+ + IDP  (cytosol)
   Genes: spy:SPy_1368 or sds:SDEG_1288

8. dUTP:uridine 5'-phosphotransferase, EC 2.7.1.48
   dUTP + Uridine <=> H+ + UMP + dUDP  (cytosol)
   Genes: spy:SPy_1368 or sds:SDEG_1288

9. dGTP:uridine 5'-phosphotransferase, EC 2.7.1.48
   dGTP + Uridine <=> H+ + UMP + dGDP  (cytosol)
   Genes: spy:SPy_1368 or sds:SDEG_1288

10. GTP:uridine 5'-phosphotransferase, EC 2.7.1.48
   GTP + Uridine <=> GDP + H+ + UMP  (cytosol)
   Genes: spy:SPy_1368 or sds:SDEG_1288

11. UTP:uridine 5'-phosphotransferase, EC 2.7.1.48
   UTP + Uridine <=> UDP + H+ + UMP  (cytosol)
   Genes: spy:SPy_1368 or sds:SDEG_1288

12. dCTP:uridine 5'-phosphotransferase, EC 2.7.1.48
   Uridine + dCTP <=> H+ + UMP + dCDP  (cytosol)
   Genes: spy:SPy_1368 or sds:SDEG_1288

13. dTTP:uridine 5'-phosphotransferase, EC 2.7.1.48
   Uridine + TTP <=> H+ + UMP + dTDP  (cytosol)
   Genes: spy:SPy_1368 or sds:SDEG_1288

14. ATP:uridine 5'-phosphotransferase, EC 2.7.1.48
   ATP + Uridine <=> ADP + H+ + UMP  (cytosol)
   Genes: spy:SPy_1368 or sds:SDEG_1288

15. dATP:uridine 5'-phosphotransferase, EC 2.7.1.48
   dATP + Uridine <=> H+ + UMP + dADP  (cytosol)
   Genes: spy:SPy_1368 or sds:SDEG_1288

16. Ump Kinase, EC 2.7.4.14, 2.7.4.22, 2.7.4.4
   ATP + H+ + UMP <=> ADP + UDP  (cytosol)
   Genes: spy:SPy_0462 or spa:M6_Spy0635

17. dATP:cytidine 5'-phosphotransferase, EC 2.7.1.48
   dATP + Cytidine <=> CMP + H+ + dADP  (cytosol)
   Genes: spy:SPy_1368 or sds:SDEG_1288

18. dTTP:cytidine 5'-phosphotransferase, EC 2.7.1.48
   TTP + Cytidine <=> dTDP + CMP + H+  (cytosol)
   Genes: spy:SPy_1368 or sds:SDEG_1288

19. Dtdp Phosphotransferase, EC 2.7.4.6
   ATP + dTDP <=> ADP + TTP  (cytosol)
   Genes: spj:MGAS2096_Spy0848 or spm:spyM18_0924 or spg:SpyM3_0584

20. Thymidylate Kinase, EC 2.7.4.12, 2.7.4.13, 2.7.4.9
   ATP + H+ + dTMP <=> ADP + dTDP  (cytosol)
   Genes: spyh:L897_01790

21. 2'-Deoxycytidine diphosphate:oxidized-thioredoxin 2'-oxidoreductase, EC 1.17.4.1
   CDP + trdrd <=> dCDP + H2O + trdox  (cytosol)
   Genes: spm:spyM18_1389 or jpo:G7058_09485 or spg:SpyM3_0301 or spa:M6_Spy1097 or abi:Aboo_1160 or spa:M6_Spy0374

22. dCTP:cytidine 5'-phosphotransferase, EC 2.7.1.48
   dCTP + Cytidine <=> CMP + H+ + dCDP  (cytosol)
   Genes: spy:SPy_1368 or sds:SDEG_1288

23. Dcdp Phosphotransferase, EC 2.7.4.6
   ATP + dCDP <=> ADP + dCTP  (cytosol)
   Genes: spj:MGAS2096_Spy0848 or spm:spyM18_0924 or spg:SpyM3_0584

24. 2'-Deoxyuridine 5'-Triphosphate:Oxydized-Thioredoxin 2'-Oxidoreductase, EC 1.17.4.2
   CTP + trdrd <=> H2O + dCTP + trdox  (cytosol)
   Genes: cace:CACET_c36640

25. 2'-Deoxyuridine 5'-diphosphate:oxidized-thioredoxin, EC 1.17.4.1
   trdrd + UDP <=> dUDP + trdox + H2O  (cytosol)
   Genes: spm:spyM18_1389 or jpo:G7058_09485 or spg:SpyM3_0301 or spa:M6_Spy1097 or abi:Aboo_1160 or spa:M6_Spy0374

26. dUTP:cytidine 5'-phosphotransferase, EC 2.7.1.48
   dUTP + Cytidine <=> CMP + H+ + dUDP  (cytosol)
   Genes: spy:SPy_1368 or sds:SDEG_1288

27. Dudp Phosphotransferase, EC 2.7.4.6
   ATP + dUDP <=> ADP + dUTP  (cytosol)
   Genes: spj:MGAS2096_Spy0848 or spm:spyM18_0924 or spg:SpyM3_0584

28. Dutp Pyrophosphatase, EC 3.6.1.19, 3.6.1.23
   H2O + dUTP => PPi + 2 H+ + dUMP  (cytosol)
   Genes: spa:M6_Spy0230 or spa:M6_Spy0330 or ntr:B0W44_04475

29. 5'-Nucleotidase (Dump), EC 3.1.3.5
   dUMP + H2O => Deoxyuridine + Phosphate  (cytosol)
   Genes: paee:R70331_06225 or bcir:C2I06_22655 or spa:M6_Spy0695 or bih:BIP78_1623

30. ATP:deoxyuridine 5'-phosphotransferase, EC 2.7.1.21
   ATP + Deoxyuridine <=> ADP + H+ + dUMP  (cytosol)
   Genes: spa:M6_Spy0858

31. 5,10-Methylenetetrahydrofolate:dUMP C-methyltransferase, EC 2.1.1.45
   5-10-Methylenetetrahydrofolate + dUMP => Dihydrofolate + dTMP  (cytosol)
   Genes: spm:spyM18_0943

32. 5'-nucleotidase (dTMP), EC 3.1.3.35, 3.1.3.5
   dTMP + H2O => Thymidine + Phosphate  (cytosol)
   Genes: paee:R70331_06225 or bcir:C2I06_22655 or spa:M6_Spy0695 or bih:BIP78_1623

33. ATP:thymidine 5'-phosphotransferase, EC 2.7.1.21
   Thymidine + ATP <=> dTMP + ADP + H+  (cytosol)
   Genes: spa:M6_Spy0858

34. Dcmp Aminohydrolase, EC 3.5.4.12
   H2O + H+ + dCMP <=> NH3 + dUMP  (cytosol)
   Genes: spy:SPy_1823

35. ATP:dUMP phosphotransferase, EC 2.7.4.4, 2.7.4.9
   ATP + H+ + dUMP <=> ADP + dUDP  (cytosol)
   Genes: spyh:L897_01790

36. 2'-Deoxyuridine 5'-Triphosphate:Oxydized-Thioredoxin 2'-Oxidoreductase, EC 1.17.4.2
   UTP + trdrd <=> H2O + dUTP + trdox  (cytosol)
   Genes: cace:CACET_c36640

37. Thioredoxin Reductase (Nadph), EC 1.6.4.5, 1.8.1.9
   NADPH + H+ + trdox <=> NADP + trdrd  (cytosol)
   Genes: bprc:D521_1445 or taci:TDSAC_0959 or sphz:E3D81_00260 or spa:M6_Spy1406 or mhad:B586_16720

38. Cytidylate Kinase, EC 2.7.4.14, 2.7.4.25
   ATP + H+ + dCMP <=> ADP + dCDP  (cytosol)
   Genes: spa:M6_Spy0635

39. dGTP:cytidine 5'-phosphotransferase, EC 2.7.1.48
   dGTP + Cytidine <=> CMP + H+ + dGDP  (cytosol)
   Genes: spy:SPy_1368 or sds:SDEG_1288

40. Cytidine Deaminase, EC 3.5.4.5
   H2O + H+ + Cytidine <=> NH3 + Uridine  (cytosol)
   Genes: sagp:V193_04415 or spm:spyM18_1181

41. Uridine:Phosphate Alpha-D-Ribosyltransferase, EC 2.4.2.2, 2.4.2.3
   Phosphate + Uridine <=> Uracil + Ribose 1-phosphate  (cytosol)
   Genes: psyt:DSAG12_03462 or spa:M6_Spy1599

42. Cytidine-5'-Monophosphate Phosphohydrolase, EC 3.1.3.5, 3.1.3.91
   CMP + H2O => Cytidine + Phosphate  (cytosol)
   Genes: paee:R70331_06225 or bcir:C2I06_22655 or spa:M6_Spy0695 or bih:BIP78_1623

43. UTP:cytidine 5'-phosphotransferase, EC 2.7.1.48
   UTP + Cytidine <=> UDP + CMP + H+  (cytosol)
   Genes: spy:SPy_1368 or sds:SDEG_1288

44. ATP:cytidine 5'-phosphotransferase, EC 2.7.1.-, 2.7.1.213, 2.7.1.48
   ATP + Cytidine <=> ADP + CMP + H+  (cytosol)
   Genes: spy:SPy_1368 or sds:SDEG_1288

45. GTP:cytidine 5'-phosphotransferase, EC 2.7.1.-, 2.7.1.48
   GTP + Cytidine <=> GDP + CMP + H+  (cytosol)
   Genes: spy:SPy_1368 or sds:SDEG_1288

46. 2',3'-Cyclic UMP 3'-nucleotidohydrolase, EC 3.1.4.16
   2',3'-Cyclic UMP + H2O <=> 3'-UMP + H+  (cytosol)
   Genes: bcir:C2I06_22655

47. 3'-nucleotidase (3'-UMP), EC 3.1.3.6
   H2O + 3'-UMP => Phosphate + Uridine  (cytosol)
   Genes: bcir:C2I06_22655

48. 2',3'-Cyclic CMP 3'-nucleotidohydrolase, EC 3.1.4.16
   2',3'-Cyclic CMP + H2O <=> 3'-CMP + H+  (cytosol)
   Genes: bcir:C2I06_22655

49. 3'-nucleotidase (3'-cMP), EC 3.1.3.6
   H2O + 3'-CMP => Phosphate + Cytidine  (cytosol)
   Genes: bcir:C2I06_22655

50. ATP:UDP phosphotransferase, EC 2.7.4.6
   ATP + UDP <=> ADP + UTP  (cytosol)
   Genes: spj:MGAS2096_Spy0848 or spm:spyM18_0924 or spg:SpyM3_0584

51. CTP synthase, EC 6.3.4.2
   H2O + ATP + L-Glutamine + UTP => ADP + Phosphate + L-Glutamate + CTP + 2 H+  (cytosol)
   Genes: spy:SPy_1894

52. ATP:CDP phosphotransferase, EC 2.7.4.6
   ATP + CDP <=> ADP + CTP  (cytosol)
   Genes: spj:MGAS2096_Spy0848 or spm:spyM18_0924 or spg:SpyM3_0584

53. Utp:Ammonia Ligase (Adp-Forming), EC 6.3.4.2
   ATP + NH3 + UTP => ADP + Phosphate + CTP + 2 H+  (cytosol)
   Genes: spy:SPy_1894

54. Atp:2'-Deoxy-5-Hydroxymethylcytidine-5'-Diphosphate Phosphotransferase, EC 2.7.4.6
   2'-Deoxy-5-hydroxymethylcytidine-5'-diphosphate + ATP <=> 2'-Deoxy-5-hydroxymethylcytidine-5'-triphosphate + ADP  (cytosol)
   Genes: spj:MGAS2096_Spy0848 or spm:spyM18_0924 or spg:SpyM3_0584

55. Cytidylate Kinase, EC 2.7.4.14, 2.7.4.25
   ATP + CMP + H+ <=> ADP + CDP  (cytosol)
   Genes: spa:M6_Spy0635

56. CARBPSYN-RXN, EC 6.3.5.5
   H2O + 2 ATP + L-Glutamine + H2CO3 => Carbamoylphosphate + 2 ADP + Phosphate + L-Glutamate + 2 H+  (cytosol)
   Genes: spa:M6_Spy0662 or spy:SPy_0833 or haxi:HAALTHF_04080n

57. ASPCARBTRANS-RXN, EC 2.1.3.2
   L-Aspartate + Carbamoylphosphate => Phosphate + H+ + N-Carbamoyl-L-aspartate  (cytosol)
   Genes: spy:SPy_0832

58. Dihydroorotase, EC 3.5.2.3
   N-Carbamoyl-L-aspartate + H+ <=> H2O + S-Dihydroorotate  (cytosol)
   Genes: spm:spyM18_0965

59. (S)-Dihydroorotate:Nad+ Oxidoreductase, EC 1.3.1.14, 1.3.3.2
   S-Dihydroorotate + NAD <=> Orotate + NADH + H+  (cytosol)
   Genes: cki:Calkr_1374

60. OPRT, EC 2.4.2.10
   PPi + H+ + Orotidylic acid <=> PRPP + Orotate  (cytosol)
   Genes: spm:spyM18_0960

61. Dihydroorotate Dehydrogenase (Ambiguous), EC 1.3.3.1, 1.3.98.1
   O2 + S-Dihydroorotate => H2O2 + Orotate  (cytosol)
   Genes: spy:SPy_1432

62. 3-Hydroxypropionate:Nadp+ Oxidoreductase, EC 1.1.1.-, 1.1.1.298
   Hydracrylic acid + NADP <=> 3-Oxopropanoate + NADPH + H+  (cytosol)
   Genes: spa:M6_Spy0849

63. ODCase, EC 4.1.1.23
   Orotidylic acid + H+ => CO2 + UMP  (cytosol)
   Genes: sph:MGAS10270_Spy0761

Genes: paee:R70331_06225, bcir:C2I06_22655, spa:M6_Spy0695, bih:BIP78_1623, spm:spyM18_1389, jpo:G7058_09485, spg:SpyM3_0301, spa:M6_Spy1097, abi:Aboo_1160, spa:M6_Spy0374, cki:Calkr_1374, spy:SPy_1368, sds:SDEG_1288, spy:SPy_0392, spm:spyM18_0890, sagp:V193_04415, spm:spyM18_1181, spy:SPy_0462, spa:M6_Spy0635, spa:M6_Spy0230, spa:M6_Spy0330, ntr:B0W44_04475, spm:spyM18_0943, spj:MGAS2096_Spy0848, spm:spyM18_0924, spg:SpyM3_0584, spa:M6_Spy0662, spy:SPy_0833, haxi:HAALTHF_04080n, spy:SPy_1823, bprc:D521_1445, taci:TDSAC_0959, sphz:E3D81_00260, spa:M6_Spy1406, mhad:B586_16720, spm:spyM18_0953, psyt:DSAG12_03462, spa:M6_Spy1599, spa:M6_Spy0716, spa:M6_Spy0858, spa:M6_Spy0849, sph:MGAS10270_Spy0761, spy:SPy_1432, spm:spyM18_0960, spyh:L897_01790, spm:spyM18_0965, cace:CACET_c36640, spy:SPy_1894, spy:SPy_0832

Subsystem: Pyrimidine metabolism